Serinicoccus-marinus (paromita98/RECONSTRUCTION-OF-GENOME-SCALE-METABOLIC-MODEL): kojibiose degradation
Organism: Serinicoccus marinus
4 reactions and 1 gene.

- Phosphate + 2-alpha-D-Glucosyl-D-glucose => D-Glucose + beta-D-Glucose 1-phosphate in the cytosol. 2-alpha-D-glucosyl-D-glucose:phosphate beta-D-glucosyltransferase (EC 2.4.1.230), encoded by NZ_CP043808_1_965451_963130. KEGG R07264; MetaNetX MNXR110947.
- beta-D-Glucose 1-phosphate <=> beta-D-Glucose 6-phosphate in the cytosol. beta-D-Glucose 1-phosphate 1,6-phosphomutase (EC 5.4.2.6), no gene assigned. KEGG R02728; MetaNetX MNXR102549.
- Phosphate + 2-alpha-D-Glucosyl-D-glucose => beta-D-Glucose + beta-D-Glucose 1-phosphate in the cytosol. 2-alpha-D-glucosyl-D-glucose:phosphate beta-D-glucosyltransferase (EC 2.4.1.230), encoded by NZ_CP043808_1_965451_963130.
- Phosphate + 2-alpha-D-Glucosyl-D-glucose => beta-D-Glucose 1-phosphate + ALPHA-D-GLUCOSE in the cytosol. 2-alpha-D-glucosyl-D-glucose:phosphate beta-D-glucosyltransferase (EC 2.4.1.230), encoded by NZ_CP043808_1_965451_963130.